One subsystem of ec042 (PaulineGHG/aucomana), a genome-scale metabolic model of an organism or community that the file does not name: 7 reactions and 15 genes.

1. NAD-dependent malic enzyme
   (S)-malate + NAD+ => pyruvate + CO2 + NADH  (cytosol)
   Genes: EC042_1612

2. dihydrolipoamide acetyltransferase component (E2) of pyruvate dehydrogenase
   pyruvate + CoA + NAD+ => acetyl-CoA + CO2 + NADH  (cytosol)
   Genes: (EC042_0963) or (EC042_0114) or (EC042_0113)

3. fumarate hydratase class I, aerobic
   (S)-malate <=> H2O + fumarate  (cytosol)
   Genes: (EC042_1780) or (EC042_1779) or (EC042_4487) or (EC042_0749)

4. fumarate reductase
   a rhodoquinol + fumarate => a rhodoquinone + succinate  (cytosol)
   Genes: (EC042_4630) or (EC042_4627) or (EC042_4629)

5. Propanoyl-CoA: succinate CoA-transferase
   propanoyl-CoA + succinate <=> succinyl-CoA + propanoate  (cytosol)
   Genes: EC042_3129

6. methylmalonyl-CoA mutase
   (R)-methylmalonyl-CoA <=> succinyl-CoA  (cytosol)
   Genes: EC042_3126

7. succinyl-CoA synthetase beta chain
   succinate + CoA + ATP <=> succinyl-CoA + ADP + phosphate  (cytosol)
   Genes: (EC042_0745) or (EC042_0746)

Genes: EC042_1612, EC042_1780, EC042_1779, EC042_4487, EC042_0749, EC042_3126, EC042_0963, EC042_0114, EC042_0113, EC042_4630, EC042_4627, EC042_4629, EC042_3129, EC042_0745, EC042_0746

Subsystem: anaerobic energy metabolism (invertebrates, mitochondrial)